One subsystem of iML1515_TRBA (SchubertP/DeleteriousGenes), a genome-scale metabolic model of Escherichia coli str. K-12 substr. MG1655: 3761 reactions and 1466 genes (part 26 of 29).
The model file names no subsystems; reactions are grouped by the subsystem or pathway that their identifiers have in BiGG, VMH, KEGG or MetaCyc, so a group may be only a fragment of its pathway.

3245. MOAT2_enzyme concentration (µmol)
   macromolecule b3633 (P0AC75) [cytosol] + 188.788 fwd efficiency MOAT2_enzyme [cytosol] -> 0.425 compartment density for c [cytosol] + 0.425 compartment density for cell [cell]
   Genes: waaA [b3633]

3246. LIPAabcpp_enzyme concentration (µmol)
   2 macromolecule b0914 (P60752) [inner membrane] + 39.6 fwd efficiency LIPAabcpp_enzyme [cytosol] -> 1.164 compartment density for im [inner membrane] + 1.164 compartment density for cell [cell]
   Genes: msbA [b0914]

3247. GLCRtex_iso1_enzyme concentration (µmol)
   3 macromolecule b0241 (P02932) [outer membrane] + 110.88 fwd efficiency GLCRtex_iso1_enzyme [cytosol] + 110.88 rev efficiency GLCRtex_iso1_enzyme [cytosol] -> 1.053 compartment density for om [outer membrane] + 1.053 compartment density for cell [cell]
   Genes: phoE [b0241]

3248. PLIPA2E160pp_enzyme concentration (µmol)
   2 macromolecule b3821 (P0A921) [periplasm] + 232.373 fwd efficiency PLIPA2E160pp_enzyme [cytosol] -> 0.578 compartment density for p [periplasm] + 0.578 compartment density for cell [cell]
   Genes: pldA [b3821]

3249. SO2tex_iso1_enzyme concentration (µmol)
   3 macromolecule b0241 (P02932) [outer membrane] + 110.88 fwd efficiency SO2tex_iso1_enzyme [cytosol] + 110.88 rev efficiency SO2tex_iso1_enzyme [cytosol] -> 1.053 compartment density for om [outer membrane] + 1.053 compartment density for cell [cell]
   Genes: phoE [b0241]

3250. CLtex_iso2_enzyme concentration (µmol)
   3 macromolecule b0929 (P02931) [outer membrane] + 900 fwd efficiency CLtex_iso2_enzyme [cytosol] + 435.6 rev efficiency CLtex_iso2_enzyme [cytosol] -> 1.086 compartment density for om [outer membrane] + 1.086 compartment density for cell [cell]
   Genes: ompF [b0929]

3251. PHETRS_enzyme concentration (µmol)
   macromolecule b1713 (P07395) [cytosol] + macromolecule b1714 (P08312) [cytosol] + 19.8 fwd efficiency PHETRS_enzyme [cytosol] -> 1.122 compartment density for c [cytosol] + 1.122 compartment density for cell [cell]
   Genes: pheT [b1713] and pheS [b1714]

3252. MALtex_iso3_enzyme concentration (µmol)
   macromolecule b1377 (P77747) [outer membrane] + 47.52 fwd efficiency MALtex_iso3_enzyme [cytosol] + 47.52 rev efficiency MALtex_iso3_enzyme [cytosol] -> 0.377 compartment density for om [outer membrane] + 0.377 compartment density for cell [cell]
   Genes: ompN [b1377]

3253. DHPStr_enzyme concentration (µmol)
   macromolecule b3877 (P32137) [inner membrane] + 15.84 fwd efficiency DHPStr_enzyme [cytosol] -> 0.461 compartment density for im [inner membrane] + 0.461 compartment density for cell [cell]
   Genes: yihP [b3877]

3254. GLCRD_iso1_enzyme concentration (µmol)
   macromolecule b2787 (P0AES2) [cytosol] + 7.33392 fwd efficiency GLCRD_iso1_enzyme [cytosol] -> 0.446 compartment density for c [cytosol] + 0.446 compartment density for cell [cell]
   Genes: gudD [b2787]

3255. NTD12_iso2_enzyme concentration (µmol)
   macromolecule b2361 (P76514) [cytosol] + 22.0176 fwd efficiency NTD12_iso2_enzyme [cytosol] -> 0.178 compartment density for c [cytosol] + 0.178 compartment density for cell [cell]
   Genes: yfdR [b2361]

3256. FMNRx2_iso1_enzyme concentration (µmol)
   2 macromolecule b0937 (P80644) [cytosol] + 0.103277 fwd efficiency FMNRx2_iso1_enzyme [cytosol] -> 0.382 compartment density for c [cytosol] + 0.382 compartment density for cell [cell]
   Genes: ssuE [b0937]

3257. CSNtex_iso1_enzyme concentration (µmol)
   3 macromolecule b0241 (P02932) [outer membrane] + 110.88 fwd efficiency CSNtex_iso1_enzyme [cytosol] + 110.88 rev efficiency CSNtex_iso1_enzyme [cytosol] -> 1.053 compartment density for om [outer membrane] + 1.053 compartment density for cell [cell]
   Genes: phoE [b0241]

3258. PSP_L_enzyme concentration (µmol)
   macromolecule b4388 (P0AGB0) [cytosol] + 217.642 fwd efficiency PSP_L_enzyme [cytosol] -> 0.322 compartment density for c [cytosol] + 0.322 compartment density for cell [cell]
   Genes: serB [b4388]

3259. 4PCP_enzyme concentration (µmol)
   2 macromolecule b1192 (P76008) [cytosol] + 48.0269 fwd efficiency 4PCP_enzyme [cytosol] -> 0.608 compartment density for c [cytosol] + 0.608 compartment density for cell [cell]
   Genes: ldcA [b1192]

3260. PLIPA1A160pp_enzyme concentration (µmol)
   2 macromolecule b3821 (P0A921) [periplasm] + 232.373 fwd efficiency PLIPA1A160pp_enzyme [cytosol] -> 0.578 compartment density for p [periplasm] + 0.578 compartment density for cell [cell]
   Genes: pldA [b3821]

3261. METTRS_enzyme concentration (µmol)
   macromolecule b2114 (P00959) [cytosol] + 19.8 fwd efficiency METTRS_enzyme [cytosol] -> 0.677 compartment density for c [cytosol] + 0.677 compartment density for cell [cell]
   Genes: metG [b2114]

3262. CDGUNPD_iso1_enzyme concentration (µmol)
   2 macromolecule b0315 (P21514) [cytosol] + 14.9846 fwd efficiency CDGUNPD_iso1_enzyme [cytosol] -> 0.724 compartment density for c [cytosol] + 0.724 compartment density for cell [cell]
   Genes: pdeL [b0315]

3263. LPLIPAL2E181_enzyme concentration (µmol)
   macromolecule b3825 (P07000) [cytosol] + 25.5499 fwd efficiency LPLIPAL2E181_enzyme [cytosol] -> 0.34 compartment density for c [cytosol] + 0.34 compartment density for cell [cell]
   Genes: pldB [b3825]

3264. MNLtex_iso3_enzyme concentration (µmol)
   macromolecule b1377 (P77747) [outer membrane] + 47.52 fwd efficiency MNLtex_iso3_enzyme [cytosol] + 47.52 rev efficiency MNLtex_iso3_enzyme [cytosol] -> 0.377 compartment density for om [outer membrane] + 0.377 compartment density for cell [cell]
   Genes: ompN [b1377]

3265. GLTPD_enzyme concentration (µmol)
   2 macromolecule b2091 (P0A9S3) [cytosol] + 16.9805 fwd efficiency GLTPD_enzyme [cytosol] + 16.9805 rev efficiency GLTPD_enzyme [cytosol] -> 0.692 compartment density for c [cytosol] + 0.692 compartment density for cell [cell]
   Genes: gatD [b2091]

3266. GAMtex_iso4_enzyme concentration (µmol)
   3 macromolecule b2215 (P06996) [outer membrane] + 435.6 fwd efficiency GAMtex_iso4_enzyme [cytosol] + 435.6 rev efficiency GAMtex_iso4_enzyme [cytosol] -> 1.101 compartment density for om [outer membrane] + 1.101 compartment density for cell [cell]
   Genes: ompC [b2215]

3267. PNSPA_enzyme concentration (µmol)
   2 macromolecule b1103 (P0ACE7) [cytosol] + 43.0848 fwd efficiency PNSPA_enzyme [cytosol] -> 0.238 compartment density for c [cytosol] + 0.238 compartment density for cell [cell]
   Genes: hinT [b1103]

3268. CYSS_iso2_enzyme concentration (µmol)
   2 macromolecule b2421 (P16703) [cytosol] + 0.847042 fwd efficiency CYSS_iso2_enzyme [cytosol] -> 0.606 compartment density for c [cytosol] + 0.606 compartment density for cell [cell]
   Genes: cysM [b2421]

3269. MGSA_enzyme concentration (µmol)
   6 macromolecule b0963 (P0A731) [cytosol] + 722.589 fwd efficiency MGSA_enzyme [cytosol] -> 0.912 compartment density for c [cytosol] + 0.912 compartment density for cell [cell]
   Genes: mgsA [b0963]

3270. LPLIPAL2G180_enzyme concentration (µmol)
   macromolecule b3825 (P07000) [cytosol] + 25.5499 fwd efficiency LPLIPAL2G180_enzyme [cytosol] -> 0.34 compartment density for c [cytosol] + 0.34 compartment density for cell [cell]
   Genes: pldB [b3825]

3271. 26DAHtex_iso3_enzyme concentration (µmol)
   macromolecule b1377 (P77747) [outer membrane] + 47.52 fwd efficiency 26DAHtex_iso3_enzyme [cytosol] + 47.52 rev efficiency 26DAHtex_iso3_enzyme [cytosol] -> 0.377 compartment density for om [outer membrane] + 0.377 compartment density for cell [cell]
   Genes: ompN [b1377]

3272. CDGR_enzyme concentration (µmol)
   2 macromolecule b2794 (Q46920) [cytosol] + 1.14048 fwd efficiency CDGR_enzyme [cytosol] -> 0.564 compartment density for c [cytosol] + 0.564 compartment density for cell [cell]
   Genes: queF [b2794]

3273. AKGtex_iso4_enzyme concentration (µmol)
   3 macromolecule b2215 (P06996) [outer membrane] + 435.6 fwd efficiency AKGtex_iso4_enzyme [cytosol] + 435.6 rev efficiency AKGtex_iso4_enzyme [cytosol] -> 1.101 compartment density for om [outer membrane] + 1.101 compartment density for cell [cell]
   Genes: ompC [b2215]

3274. NH4tex_iso1_enzyme concentration (µmol)
   3 macromolecule b0241 (P02932) [outer membrane] + 110.88 fwd efficiency NH4tex_iso1_enzyme [cytosol] + 110.88 rev efficiency NH4tex_iso1_enzyme [cytosol] -> 1.053 compartment density for om [outer membrane] + 1.053 compartment density for cell [cell]
   Genes: phoE [b0241]

3275. ANHGMtex_iso1_enzyme concentration (µmol)
   3 macromolecule b0241 (P02932) [outer membrane] + 110.88 fwd efficiency ANHGMtex_iso1_enzyme [cytosol] + 110.88 rev efficiency ANHGMtex_iso1_enzyme [cytosol] -> 1.053 compartment density for om [outer membrane] + 1.053 compartment density for cell [cell]
   Genes: phoE [b0241]

3276. INSt2pp_iso3_enzyme concentration (µmol)
   macromolecule b2964 (P0AFF4) [inner membrane] + 15.84 fwd efficiency INSt2pp_iso3_enzyme [cytosol] -> 0.418 compartment density for im [inner membrane] + 0.418 compartment density for cell [cell]
   Genes: nupG [b2964]

3277. LPLIPAL2ATE120_enzyme concentration (µmol)
   macromolecule b3825 (P07000) [cytosol] + 25.5499 fwd efficiency LPLIPAL2ATE120_enzyme [cytosol] -> 0.34 compartment density for c [cytosol] + 0.34 compartment density for cell [cell]
   Genes: pldB [b3825]

3278. GLCURtex_iso4_enzyme concentration (µmol)
   3 macromolecule b2215 (P06996) [outer membrane] + 435.6 fwd efficiency GLCURtex_iso4_enzyme [cytosol] + 435.6 rev efficiency GLCURtex_iso4_enzyme [cytosol] -> 1.101 compartment density for om [outer membrane] + 1.101 compartment density for cell [cell]
   Genes: ompC [b2215]

3279. METtex_iso2_enzyme concentration (µmol)
   3 macromolecule b0929 (P02931) [outer membrane] + 586.08 fwd efficiency METtex_iso2_enzyme [cytosol] + 586.08 rev efficiency METtex_iso2_enzyme [cytosol] -> 1.086 compartment density for om [outer membrane] + 1.086 compartment density for cell [cell]
   Genes: ompF [b0929]

3280. GTPtex_iso1_enzyme concentration (µmol)
   3 macromolecule b0241 (P02932) [outer membrane] + 110.88 fwd efficiency GTPtex_iso1_enzyme [cytosol] + 110.88 rev efficiency GTPtex_iso1_enzyme [cytosol] -> 1.053 compartment density for om [outer membrane] + 1.053 compartment density for cell [cell]
   Genes: phoE [b0241]

3281. CYANtex_iso3_enzyme concentration (µmol)
   macromolecule b1377 (P77747) [outer membrane] + 47.52 rev efficiency CYANtex_iso3_enzyme [cytosol] -> 0.377 compartment density for om [outer membrane] + 0.377 compartment density for cell [cell]
   Genes: ompN [b1377]

3282. HEXt2rpp_enzyme concentration (µmol)
   macromolecule b2223 (P76460) [inner membrane] + 15.84 fwd efficiency HEXt2rpp_enzyme [cytosol] + 15.84 rev efficiency HEXt2rpp_enzyme [cytosol] -> 0.44 compartment density for im [inner membrane] + 0.44 compartment density for cell [cell]
   Genes: atoE [b2223]

3283. NTD2_iso1_enzyme concentration (µmol)
   macromolecule b0675 (P0AF24) [cytosol] + 19.4198 fwd efficiency NTD2_iso1_enzyme [cytosol] -> 0.25 compartment density for c [cytosol] + 0.25 compartment density for cell [cell]
   Genes: umpH [b0675]

3284. MLTG2_enzyme concentration (µmol)
   2 macromolecule b0403 (P21517) [cytosol] + 10.4861 fwd efficiency MLTG2_enzyme [cytosol] -> 1.208 compartment density for c [cytosol] + 1.208 compartment density for cell [cell]
   Genes: malZ [b0403]

3285. NADPHXD_enzyme concentration (µmol)
   macromolecule b4167 (P31806) [cytosol] + 4.4352 fwd efficiency NADPHXD_enzyme [cytosol] -> 0.515 compartment density for c [cytosol] + 0.515 compartment density for cell [cell]
   Genes: nnr [b4167]

3286. DMSOtex_iso4_enzyme concentration (µmol)
   3 macromolecule b2215 (P06996) [outer membrane] + 609.84 rev efficiency DMSOtex_iso4_enzyme [cytosol] -> 1.101 compartment density for om [outer membrane] + 1.101 compartment density for cell [cell]
   Genes: ompC [b2215]

3287. GLYCLTDy_iso2_enzyme concentration (µmol)
   2 macromolecule b3553 (P37666) [cytosol] + 49.199 fwd efficiency GLYCLTDy_iso2_enzyme [cytosol] -> 0.648 compartment density for c [cytosol] + 0.648 compartment density for cell [cell]
   Genes: ghrB [b3553]

3288. HXAtex_iso2_enzyme concentration (µmol)
   3 macromolecule b0929 (P02931) [outer membrane] + 435.6 fwd efficiency HXAtex_iso2_enzyme [cytosol] + 435.6 rev efficiency HXAtex_iso2_enzyme [cytosol] -> 1.086 compartment density for om [outer membrane] + 1.086 compartment density for cell [cell]
   Genes: ompF [b0929]

3289. MG2tpp_enzyme concentration (µmol)
   macromolecule b3816 (P0ABI4) [inner membrane] + 4.87684 fwd efficiency MG2tpp_enzyme [cytosol] -> 0.316 compartment density for im [inner membrane] + 0.316 compartment density for cell [cell]
   Genes: corA [b3816]

3290. PAPA120pp_enzyme concentration (µmol)
   macromolecule b1278 (P0A924) [cytosol] + 43.0848 fwd efficiency PAPA120pp_enzyme [cytosol] -> 0.254 compartment density for c [cytosol] + 0.254 compartment density for cell [cell]
   Genes: pgpB [b1278]

3291. PGPP180_iso1_enzyme concentration (µmol)
   macromolecule b0418 (P18200) [periplasm] + 19.4674 fwd efficiency PGPP180_iso1_enzyme [cytosol] -> 0.172 compartment density for p [periplasm] + 0.172 compartment density for cell [cell]
   Genes: pgpA [b0418]

3292. 4ABZGLUH_enzyme concentration (µmol)
   2 macromolecule b1337 (P76052) [cytosol] + 2 macromolecule b1338 (P77357) [cytosol] + 92.1254 fwd efficiency 4ABZGLUH_enzyme [cytosol] + 92.1254 rev efficiency 4ABZGLUH_enzyme [cytosol] -> 1.834 compartment density for c [cytosol] + 1.834 compartment density for cell [cell]
   Genes: abgB [b1337] and abgA [b1338]

3293. NTD9pp_iso1_enzyme concentration (µmol)
   2 macromolecule b0383 (P00634) [periplasm] + 184.758 fwd efficiency NTD9pp_iso1_enzyme [cytosol] -> 0.942 compartment density for p [periplasm] + 0.942 compartment density for cell [cell]
   Genes: phoA [b0383]

3294. GAMAN6Ptex_iso2_enzyme concentration (µmol)
   3 macromolecule b0929 (P02931) [outer membrane] + 435.6 fwd efficiency GAMAN6Ptex_iso2_enzyme [cytosol] + 435.6 rev efficiency GAMAN6Ptex_iso2_enzyme [cytosol] -> 1.086 compartment density for om [outer membrane] + 1.086 compartment density for cell [cell]
   Genes: ompF [b0929]

3295. PGM_iso2_enzyme concentration (µmol)
   macromolecule b3612 (P37689) [cytosol] + 315.491 fwd efficiency PGM_iso2_enzyme [cytosol] + 315.491 rev efficiency PGM_iso2_enzyme [cytosol] -> 0.514 compartment density for c [cytosol] + 0.514 compartment density for cell [cell]
   Genes: gpmM [b3612]

3296. OMMBLHXy_enzyme concentration (µmol)
   macromolecule b0662 (P75728) [cytosol] + 7.50816 fwd efficiency OMMBLHXy_enzyme [cytosol] -> 0.391 compartment density for c [cytosol] + 0.391 compartment density for cell [cell]
   Genes: ubiF [b0662]

3297. PTHRpp_iso2_enzyme concentration (µmol)
   4 macromolecule b4055 (P0AE22) [periplasm] + 87.817 fwd efficiency PTHRpp_iso2_enzyme [cytosol] -> 0.948 compartment density for p [periplasm] + 0.948 compartment density for cell [cell]
   Genes: aphA [b4055]

3298. SELabcpp_iso2_enzyme concentration (µmol)
   2 macromolecule b2422 (P16676) [inner membrane] + macromolecule b2423 (P0AEB0) [inner membrane] + macromolecule b2424 (P16701) [inner membrane] + 50 macromolecule b3917 (P0AG78) [inner membrane] + 39.6 fwd efficiency SELabcpp_iso2_enzyme [cytosol] -> 17.748 compartment density for im [inner membrane] + 17.748 compartment density for cell [cell]
   Genes: cysA [b2422] and cysW [b2423] and cysU [b2424] and sbp [b3917]

3299. GLCNt2rpp_iso4_enzyme concentration (µmol)
   macromolecule b4476 (P0AC96) [inner membrane] + 15.84 fwd efficiency GLCNt2rpp_iso4_enzyme [cytosol] + 15.84 rev efficiency GLCNt2rpp_iso4_enzyme [cytosol] -> 0.446 compartment density for im [inner membrane] + 0.446 compartment density for cell [cell]
   Genes: gntU [b4476]

3300. FACOAL161t2pp_iso2_enzyme concentration (µmol)
   2 macromolecule b1805 (P69451) [inner membrane] + 15.84 fwd efficiency FACOAL161t2pp_iso2_enzyme [cytosol] -> 1.122 compartment density for im [inner membrane] + 1.122 compartment density for cell [cell]
   Genes: fadD [b1805]

3301. Zn2tex_iso3_enzyme concentration (µmol)
   macromolecule b1377 (P77747) [outer membrane] + 98.1818 fwd efficiency Zn2tex_iso3_enzyme [cytosol] + 47.52 rev efficiency Zn2tex_iso3_enzyme [cytosol] -> 0.377 compartment density for om [outer membrane] + 0.377 compartment density for cell [cell]
   Genes: ompN [b1377]

3302. DAGK161_enzyme concentration (µmol)
   3 macromolecule b4042 (P0ABN1) [cytosol] + 6.70032 fwd efficiency DAGK161_enzyme [cytosol] -> 0.366 compartment density for c [cytosol] + 0.366 compartment density for cell [cell]
   Genes: dgkA [b4042]

3303. PNTOtex_iso2_enzyme concentration (µmol)
   3 macromolecule b0929 (P02931) [outer membrane] + 435.6 fwd efficiency PNTOtex_iso2_enzyme [cytosol] + 435.6 rev efficiency PNTOtex_iso2_enzyme [cytosol] -> 1.086 compartment density for om [outer membrane] + 1.086 compartment density for cell [cell]
   Genes: ompF [b0929]

3304. ASPCT_iso1_enzyme concentration (µmol)
   6 macromolecule b4244 (P0A7F3) [cytosol] + 6 macromolecule b4245 (P0A786) [cytosol] + 24.159 fwd efficiency ASPCT_iso1_enzyme [cytosol] -> 2.784 compartment density for c [cytosol] + 2.784 compartment density for cell [cell]
   Genes: pyrI [b4244] and pyrB [b4245]

3305. ASNS2_iso2_enzyme concentration (µmol)
   2 macromolecule b3744 (P00963) [cytosol] + 32.1917 fwd efficiency ASNS2_iso2_enzyme [cytosol] -> 0.66 compartment density for c [cytosol] + 0.66 compartment density for cell [cell]
   Genes: asnA [b3744]

3306. Ftex_iso3_enzyme concentration (µmol)
   macromolecule b1377 (P77747) [outer membrane] + 47.52 fwd efficiency Ftex_iso3_enzyme [cytosol] + 47.52 rev efficiency Ftex_iso3_enzyme [cytosol] -> 0.377 compartment density for om [outer membrane] + 0.377 compartment density for cell [cell]
   Genes: ompN [b1377]

3307. ACOAD6f_enzyme concentration (µmol)
   macromolecule b0221 (Q47146) [cytosol] + 7.63488 fwd efficiency ACOAD6f_enzyme [cytosol] + 7.63488 rev efficiency ACOAD6f_enzyme [cytosol] -> 0.814 compartment density for c [cytosol] + 0.814 compartment density for cell [cell]
   Genes: fadE [b0221]

3308. DCTPD_enzyme concentration (µmol)
   3 macromolecule b2065 (P28248) [cytosol] + 3.94416 fwd efficiency DCTPD_enzyme [cytosol] -> 0.579 compartment density for c [cytosol] + 0.579 compartment density for cell [cell]
   Genes: dcd [b2065]

3309. FACOAL160t2pp_iso1_enzyme concentration (µmol)
   macromolecule b1701 (P38135) [inner membrane] + 15.84 fwd efficiency FACOAL160t2pp_iso1_enzyme [cytosol] -> 0.566 compartment density for im [inner membrane] + 0.566 compartment density for cell [cell]
   Genes: fadK [b1701]

3310. URAtex_iso3_enzyme concentration (µmol)
   macromolecule b1377 (P77747) [outer membrane] + 47.52 fwd efficiency URAtex_iso3_enzyme [cytosol] + 47.52 rev efficiency URAtex_iso3_enzyme [cytosol] -> 0.377 compartment density for om [outer membrane] + 0.377 compartment density for cell [cell]
   Genes: ompN [b1377]

3311. 4ABZGLUtex_iso3_enzyme concentration (µmol)
   macromolecule b1377 (P77747) [outer membrane] + 47.52 rev efficiency 4ABZGLUtex_iso3_enzyme [cytosol] -> 0.377 compartment density for om [outer membrane] + 0.377 compartment density for cell [cell]
   Genes: ompN [b1377]

3312. AACPS5_enzyme concentration (µmol)
   macromolecule b2836 (P31119) [cytosol] + 5.7024 fwd efficiency AACPS5_enzyme [cytosol] -> 0.719 compartment density for c [cytosol] + 0.719 compartment density for cell [cell]
   Genes: aas [b2836]

3313. DAGK140_enzyme concentration (µmol)
   3 macromolecule b4042 (P0ABN1) [cytosol] + 6.70032 fwd efficiency DAGK140_enzyme [cytosol] -> 0.366 compartment density for c [cytosol] + 0.366 compartment density for cell [cell]
   Genes: dgkA [b4042]

3314. ABUTt2pp_enzyme concentration (µmol)
   macromolecule b2663 (P25527) [inner membrane] + 15.84 fwd efficiency ABUTt2pp_enzyme [cytosol] -> 0.466 compartment density for im [inner membrane] + 0.466 compartment density for cell [cell]
   Genes: gabP [b2663]

3315. FBA_iso1_enzyme concentration (µmol)
   10 macromolecule b2097 (P0A991) [cytosol] + 278.244 fwd efficiency FBA_iso1_enzyme [cytosol] + 278.244 rev efficiency FBA_iso1_enzyme [cytosol] -> 3.5 compartment density for c [cytosol] + 3.5 compartment density for cell [cell]
   Genes: fbaB [b2097]

3316. TMAOR1pp_iso1_enzyme concentration (µmol)
   macromolecule b0996 (P33226) [inner membrane] + macromolecule b0997 (P33225) [inner membrane] + 15.84 fwd efficiency TMAOR1pp_iso1_enzyme [cytosol] -> 1.238 compartment density for im [inner membrane] + 1.238 compartment density for cell [cell]
   Genes: torC [b0996] and torA [b0997]

3317. F6Ptex_iso3_enzyme concentration (µmol)
   macromolecule b1377 (P77747) [outer membrane] + 47.52 fwd efficiency F6Ptex_iso3_enzyme [cytosol] + 47.52 rev efficiency F6Ptex_iso3_enzyme [cytosol] -> 0.377 compartment density for om [outer membrane] + 0.377 compartment density for cell [cell]
   Genes: ompN [b1377]

3318. X5PL3E_iso1_enzyme concentration (µmol)
   macromolecule b3582 (P37679) [cytosol] + 14.7629 fwd efficiency X5PL3E_iso1_enzyme [cytosol] -> 0.286 compartment density for c [cytosol] + 0.286 compartment density for cell [cell]
   Genes: sgbU [b3582]

3319. Kt2pp_iso4_enzyme concentration (µmol)
   macromolecule b3747 (P63183) [inner membrane] + 590.093 fwd efficiency Kt2pp_iso4_enzyme [cytosol] -> 0.622 compartment density for im [inner membrane] + 0.622 compartment density for cell [cell]
   Genes: kup [b3747]

3320. MANtex_iso4_enzyme concentration (µmol)
   3 macromolecule b2215 (P06996) [outer membrane] + 609.84 fwd efficiency MANtex_iso4_enzyme [cytosol] + 609.84 rev efficiency MANtex_iso4_enzyme [cytosol] -> 1.101 compartment density for om [outer membrane] + 1.101 compartment density for cell [cell]
   Genes: ompC [b2215]

3321. GLYCtpp_enzyme concentration (µmol)
   4 macromolecule b3927 (P0AER0) [inner membrane] + 15.84 fwd efficiency GLYCtpp_enzyme [cytosol] + 15.84 rev efficiency GLYCtpp_enzyme [cytosol] -> 1.124 compartment density for im [inner membrane] + 1.124 compartment density for cell [cell]
   Genes: glpF [b3927]

3322. GALCTNtex_iso1_enzyme concentration (µmol)
   3 macromolecule b0241 (P02932) [outer membrane] + 110.88 fwd efficiency GALCTNtex_iso1_enzyme [cytosol] + 110.88 rev efficiency GALCTNtex_iso1_enzyme [cytosol] -> 1.053 compartment density for om [outer membrane] + 1.053 compartment density for cell [cell]
   Genes: phoE [b0241]

3323. NODOx_enzyme concentration (µmol)
   macromolecule b2552 (P24232) [cytosol] + 5.71824 fwd efficiency NODOx_enzyme [cytosol] -> 0.396 compartment density for c [cytosol] + 0.396 compartment density for cell [cell]
   Genes: hmp [b2552]

3324. THMtex_iso2_enzyme concentration (µmol)
   3 macromolecule b0929 (P02931) [outer membrane] + 435.6 fwd efficiency THMtex_iso2_enzyme [cytosol] + 435.6 rev efficiency THMtex_iso2_enzyme [cytosol] -> 1.086 compartment density for om [outer membrane] + 1.086 compartment density for cell [cell]
   Genes: ompF [b0929]

3325. PYDXNtex_iso1_enzyme concentration (µmol)
   3 macromolecule b0241 (P02932) [outer membrane] + 110.88 fwd efficiency PYDXNtex_iso1_enzyme [cytosol] + 110.88 rev efficiency PYDXNtex_iso1_enzyme [cytosol] -> 1.053 compartment density for om [outer membrane] + 1.053 compartment density for cell [cell]
   Genes: phoE [b0241]

3326. GLCt2pp_enzyme concentration (µmol)
   macromolecule b2943 (P0AEP1) [inner membrane] + 3.168 fwd efficiency GLCt2pp_enzyme [cytosol] -> 0.464 compartment density for im [inner membrane] + 0.464 compartment density for cell [cell]
   Genes: galP [b2943]

3327. PPA_enzyme concentration (µmol)
   6 macromolecule b4226 (P0A7A9) [cytosol] + 339.563 fwd efficiency PPA_enzyme [cytosol] -> 1.056 compartment density for c [cytosol] + 1.056 compartment density for cell [cell]
   Genes: ppa [b4226]

3328. LEUTAi_iso2_enzyme concentration (µmol)
   2 macromolecule b4054 (P04693) [cytosol] + 150.168 fwd efficiency LEUTAi_iso2_enzyme [cytosol] -> 0.794 compartment density for c [cytosol] + 0.794 compartment density for cell [cell]
   Genes: tyrB [b4054]

3329. ETHSO3tex_iso2_enzyme concentration (µmol)
   3 macromolecule b0929 (P02931) [outer membrane] + 435.6 fwd efficiency ETHSO3tex_iso2_enzyme [cytosol] + 435.6 rev efficiency ETHSO3tex_iso2_enzyme [cytosol] -> 1.086 compartment density for om [outer membrane] + 1.086 compartment density for cell [cell]
   Genes: ompF [b0929]

3330. ECOAH8_iso1_enzyme concentration (µmol)
   macromolecule b2341 (P77399) [cytosol] + 21.4474 fwd efficiency ECOAH8_iso1_enzyme [cytosol] + 21.4474 rev efficiency ECOAH8_iso1_enzyme [cytosol] -> 0.714 compartment density for c [cytosol] + 0.714 compartment density for cell [cell]
   Genes: fadJ [b2341]

3331. ASPtex_iso3_enzyme concentration (µmol)
   macromolecule b1377 (P77747) [outer membrane] + 47.52 fwd efficiency ASPtex_iso3_enzyme [cytosol] + 47.52 rev efficiency ASPtex_iso3_enzyme [cytosol] -> 0.377 compartment density for om [outer membrane] + 0.377 compartment density for cell [cell]
   Genes: ompN [b1377]

3332. 3OAS161_enzyme concentration (µmol)
   2 macromolecule b2323 (P0A953) [cytosol] + 50.3384 fwd efficiency 3OAS161_enzyme [cytosol] -> 0.812 compartment density for c [cytosol] + 0.812 compartment density for cell [cell]
   Genes: fabB [b2323]

3333. PAPA161pp_enzyme concentration (µmol)
   macromolecule b1278 (P0A924) [cytosol] + 43.0848 fwd efficiency PAPA161pp_enzyme [cytosol] -> 0.254 compartment density for c [cytosol] + 0.254 compartment density for cell [cell]
   Genes: pgpB [b1278]

3334. PGL_enzyme concentration (µmol)
   macromolecule b0767 (P52697) [cytosol] + 49.0589 fwd efficiency PGL_enzyme [cytosol] -> 0.331 compartment density for c [cytosol] + 0.331 compartment density for cell [cell]
   Genes: pgl [b0767]

3335. FADtex_iso2_enzyme concentration (µmol)
   3 macromolecule b0929 (P02931) [outer membrane] + 435.6 fwd efficiency FADtex_iso2_enzyme [cytosol] + 435.6 rev efficiency FADtex_iso2_enzyme [cytosol] -> 1.086 compartment density for om [outer membrane] + 1.086 compartment density for cell [cell]
   Genes: ompF [b0929]

3336. ME2_enzyme concentration (µmol)
   8 macromolecule b2463 (P76558) [cytosol] + 48.4704 fwd efficiency ME2_enzyme [cytosol] -> 6.072 compartment density for c [cytosol] + 6.072 compartment density for cell [cell]
   Genes: maeB [b2463]

3337. 5DKGR_iso1_enzyme concentration (µmol)
   macromolecule b2842 (P37769) [cytosol] + 149.039 fwd efficiency 5DKGR_iso1_enzyme [cytosol] + 149.039 rev efficiency 5DKGR_iso1_enzyme [cytosol] -> 0.253 compartment density for c [cytosol] + 0.253 compartment density for cell [cell]
   Genes: kduD [b2842]

3338. DAGK141_enzyme concentration (µmol)
   3 macromolecule b4042 (P0ABN1) [cytosol] + 6.70032 fwd efficiency DAGK141_enzyme [cytosol] -> 0.366 compartment density for c [cytosol] + 0.366 compartment density for cell [cell]
   Genes: dgkA [b4042]

3339. NTD6_iso3_enzyme concentration (µmol)
   macromolecule b2744 (P0A840) [cytosol] + 26.833 fwd efficiency NTD6_iso3_enzyme [cytosol] -> 0.253 compartment density for c [cytosol] + 0.253 compartment density for cell [cell]
   Genes: umpG [b2744]

3340. SQtr_enzyme concentration (µmol)
   macromolecule b3876 (P32136) [inner membrane] + 15.84 fwd efficiency SQtr_enzyme [cytosol] -> 0.467 compartment density for im [inner membrane] + 0.467 compartment density for cell [cell]
   Genes: yihO [b3876]

3341. METDtex_iso3_enzyme concentration (µmol)
   macromolecule b1377 (P77747) [outer membrane] + 47.52 fwd efficiency METDtex_iso3_enzyme [cytosol] + 47.52 rev efficiency METDtex_iso3_enzyme [cytosol] -> 0.377 compartment density for om [outer membrane] + 0.377 compartment density for cell [cell]
   Genes: ompN [b1377]

3342. 3OAS80_iso2_enzyme concentration (µmol)
   2 macromolecule b2323 (P0A953) [cytosol] + 50.3384 fwd efficiency 3OAS80_iso2_enzyme [cytosol] -> 0.812 compartment density for c [cytosol] + 0.812 compartment density for cell [cell]
   Genes: fabB [b2323]

3343. XANtex_iso2_enzyme concentration (µmol)
   3 macromolecule b0929 (P02931) [outer membrane] + 586.08 fwd efficiency XANtex_iso2_enzyme [cytosol] + 586.08 rev efficiency XANtex_iso2_enzyme [cytosol] -> 1.086 compartment density for om [outer membrane] + 1.086 compartment density for cell [cell]
   Genes: ompF [b0929]

3344. DHAtex_iso3_enzyme concentration (µmol)
   macromolecule b1377 (P77747) [outer membrane] + 47.52 fwd efficiency DHAtex_iso3_enzyme [cytosol] + 47.52 rev efficiency DHAtex_iso3_enzyme [cytosol] -> 0.377 compartment density for om [outer membrane] + 0.377 compartment density for cell [cell]
   Genes: ompN [b1377]

3345. GLCUR1Ptex_iso2_enzyme concentration (µmol)
   3 macromolecule b0929 (P02931) [outer membrane] + 435.6 fwd efficiency GLCUR1Ptex_iso2_enzyme [cytosol] + 435.6 rev efficiency GLCUR1Ptex_iso2_enzyme [cytosol] -> 1.086 compartment density for om [outer membrane] + 1.086 compartment density for cell [cell]
   Genes: ompF [b0929]

3346. MLDCP2Bpp_iso3_enzyme concentration (µmol)
   macromolecule b1113 (P75954) [periplasm] + 11.8166 fwd efficiency MLDCP2Bpp_iso3_enzyme [cytosol] -> 0.32 compartment density for p [periplasm] + 0.32 compartment density for cell [cell]
   Genes: ldtC [b1113]

3347. XPPT_enzyme concentration (µmol)
   4 macromolecule b0238 (P0A9M5) [cytosol] + 9.08582 fwd efficiency XPPT_enzyme [cytosol] -> 0.608 compartment density for c [cytosol] + 0.608 compartment density for cell [cell]
   Genes: gpt [b0238]

3348. GMHEPK_enzyme concentration (µmol)
   2 macromolecule b3052 (P76658) [cytosol] + 20.2435 fwd efficiency GMHEPK_enzyme [cytosol] -> 0.954 compartment density for c [cytosol] + 0.954 compartment density for cell [cell]
   Genes: hldE [b3052]

3349. UDPACGALtex_iso4_enzyme concentration (µmol)
   3 macromolecule b2215 (P06996) [outer membrane] + 435.6 fwd efficiency UDPACGALtex_iso4_enzyme [cytosol] + 435.6 rev efficiency UDPACGALtex_iso4_enzyme [cytosol] -> 1.101 compartment density for om [outer membrane] + 1.101 compartment density for cell [cell]
   Genes: ompC [b2215]

3350. NTD9_iso4_enzyme concentration (µmol)
   macromolecule b3399 (P64636) [cytosol] + 17.6616 fwd efficiency NTD9_iso4_enzyme [cytosol] -> 0.222 compartment density for c [cytosol] + 0.222 compartment density for cell [cell]
   Genes: yrfG [b3399]

3351. SUCCtex_iso4_enzyme concentration (µmol)
   3 macromolecule b2215 (P06996) [outer membrane] + 435.6 fwd efficiency SUCCtex_iso4_enzyme [cytosol] + 435.6 rev efficiency SUCCtex_iso4_enzyme [cytosol] -> 1.101 compartment density for om [outer membrane] + 1.101 compartment density for cell [cell]
   Genes: ompC [b2215]

3352. GLCNtex_iso1_enzyme concentration (µmol)
   3 macromolecule b0241 (P02932) [outer membrane] + 110.88 fwd efficiency GLCNtex_iso1_enzyme [cytosol] + 110.88 rev efficiency GLCNtex_iso1_enzyme [cytosol] -> 1.053 compartment density for om [outer membrane] + 1.053 compartment density for cell [cell]
   Genes: phoE [b0241]

3353. PSCLYStex_iso1_enzyme concentration (µmol)
   3 macromolecule b0241 (P02932) [outer membrane] + 110.88 fwd efficiency PSCLYStex_iso1_enzyme [cytosol] + 110.88 rev efficiency PSCLYStex_iso1_enzyme [cytosol] -> 1.053 compartment density for om [outer membrane] + 1.053 compartment density for cell [cell]
   Genes: phoE [b0241]

3354. GLCRt2rpp_iso1_enzyme concentration (µmol)
   macromolecule b2789 (Q46916) [inner membrane] + 15.84 fwd efficiency GLCRt2rpp_iso1_enzyme [cytosol] + 15.84 rev efficiency GLCRt2rpp_iso1_enzyme [cytosol] -> 0.45 compartment density for im [inner membrane] + 0.45 compartment density for cell [cell]
   Genes: gudP [b2789]

3355. PLIPA2A140pp_enzyme concentration (µmol)
   2 macromolecule b3821 (P0A921) [periplasm] + 232.373 fwd efficiency PLIPA2A140pp_enzyme [cytosol] -> 0.578 compartment density for p [periplasm] + 0.578 compartment density for cell [cell]
   Genes: pldA [b3821]

3356. CYSabc2pp_enzyme concentration (µmol)
   macromolecule b0886 (P23886) [inner membrane] + macromolecule b0887 (P29018) [inner membrane] + 39.6 fwd efficiency CYSabc2pp_enzyme [cytosol] -> 1.161 compartment density for im [inner membrane] + 1.161 compartment density for cell [cell]
   Genes: cydC [b0886] and cydD [b0887]

3357. O2Stex_iso1_enzyme concentration (µmol)
   3 macromolecule b0241 (P02932) [outer membrane] + 110.88 fwd efficiency O2Stex_iso1_enzyme [cytosol] + 110.88 rev efficiency O2Stex_iso1_enzyme [cytosol] -> 1.053 compartment density for om [outer membrane] + 1.053 compartment density for cell [cell]
   Genes: phoE [b0241]

3358. 23CUMPtex_iso1_enzyme concentration (µmol)
   3 macromolecule b0241 (P02932) [outer membrane] + 110.88 fwd efficiency 23CUMPtex_iso1_enzyme [cytosol] + 110.88 rev efficiency 23CUMPtex_iso1_enzyme [cytosol] -> 1.053 compartment density for om [outer membrane] + 1.053 compartment density for cell [cell]
   Genes: phoE [b0241]

3359. PUNP3_iso2_enzyme concentration (µmol)
   6 macromolecule b4384 (P0ABP8) [cytosol] + 402.209 fwd efficiency PUNP3_iso2_enzyme [cytosol] + 402.209 rev efficiency PUNP3_iso2_enzyme [cytosol] -> 1.434 compartment density for c [cytosol] + 1.434 compartment density for cell [cell]
   Genes: deoD [b4384]

3360. PPPNtex_iso4_enzyme concentration (µmol)
   3 macromolecule b2215 (P06996) [outer membrane] + 435.6 fwd efficiency PPPNtex_iso4_enzyme [cytosol] + 435.6 rev efficiency PPPNtex_iso4_enzyme [cytosol] -> 1.101 compartment density for om [outer membrane] + 1.101 compartment density for cell [cell]
   Genes: ompC [b2215]

3361. MDDCP2pp_iso6_enzyme concentration (µmol)
   2 macromolecule b3182 (P24228) [periplasm] + 228.793 fwd efficiency MDDCP2pp_iso6_enzyme [cytosol] -> 0.954 compartment density for p [periplasm] + 0.954 compartment density for cell [cell]
   Genes: dacB [b3182]

3362. AGM3Pt2pp_enzyme concentration (µmol)
   macromolecule b0433 (P0AE16) [inner membrane] + 15.84 fwd efficiency AGM3Pt2pp_enzyme [cytosol] -> 0.491 compartment density for im [inner membrane] + 0.491 compartment density for cell [cell]
   Genes: ampG [b0433]

3363. ACACtex_iso1_enzyme concentration (µmol)
   3 macromolecule b0241 (P02932) [outer membrane] + 110.88 fwd efficiency ACACtex_iso1_enzyme [cytosol] + 110.88 rev efficiency ACACtex_iso1_enzyme [cytosol] -> 1.053 compartment density for om [outer membrane] + 1.053 compartment density for cell [cell]
   Genes: phoE [b0241]

3364. PGPP160_iso1_enzyme concentration (µmol)
   macromolecule b0418 (P18200) [periplasm] + 19.4674 fwd efficiency PGPP160_iso1_enzyme [cytosol] -> 0.172 compartment density for p [periplasm] + 0.172 compartment density for cell [cell]
   Genes: pgpA [b0418]

3365. DC6PDA_enzyme concentration (µmol)
   macromolecule b1733 (P37794) [cytosol] + 36.0835 fwd efficiency DC6PDA_enzyme [cytosol] -> 0.249 compartment density for c [cytosol] + 0.249 compartment density for cell [cell]
   Genes: chbG [b1733]

3366. S2FE2SS2_enzyme concentration (µmol)
   2 macromolecule b1680 (P77444) [cytosol] + 0.0256291 fwd efficiency S2FE2SS2_enzyme [cytosol] -> 0.812 compartment density for c [cytosol] + 0.812 compartment density for cell [cell]
   Genes: sufS [b1680]

3367. R5Ptex_iso3_enzyme concentration (µmol)
   macromolecule b1377 (P77747) [outer membrane] + 47.52 fwd efficiency R5Ptex_iso3_enzyme [cytosol] + 47.52 rev efficiency R5Ptex_iso3_enzyme [cytosol] -> 0.377 compartment density for om [outer membrane] + 0.377 compartment density for cell [cell]
   Genes: ompN [b1377]

3368. GLCURt2rpp_iso1_enzyme concentration (µmol)
   macromolecule b3093 (P0AA78) [inner membrane] + 15.84 fwd efficiency GLCURt2rpp_iso1_enzyme [cytosol] + 15.84 rev efficiency GLCURt2rpp_iso1_enzyme [cytosol] -> 0.432 compartment density for im [inner membrane] + 0.432 compartment density for cell [cell]
   Genes: exuT [b3093]

3369. TRPS2_enzyme concentration (µmol)
   2 macromolecule b1260 (P0A877) [cytosol] + 2 macromolecule b1261 (P0A879) [cytosol] + 6.81728 fwd efficiency TRPS2_enzyme [cytosol] -> 1.33 compartment density for c [cytosol] + 1.33 compartment density for cell [cell]
   Genes: trpA [b1260] and trpB [b1261]

3370. GTPDPDP_enzyme concentration (µmol)
   2 macromolecule b3779 (P25552) [cytosol] + 47.5517 fwd efficiency GTPDPDP_enzyme [cytosol] -> 0.988 compartment density for c [cytosol] + 0.988 compartment density for cell [cell]
   Genes: gpp [b3779]

3371. DCAtex_iso2_enzyme concentration (µmol)
   3 macromolecule b0929 (P02931) [outer membrane] + 435.6 fwd efficiency DCAtex_iso2_enzyme [cytosol] + 435.6 rev efficiency DCAtex_iso2_enzyme [cytosol] -> 1.086 compartment density for om [outer membrane] + 1.086 compartment density for cell [cell]
   Genes: ompF [b0929]

3372. SELtex_iso3_enzyme concentration (µmol)
   macromolecule b1377 (P77747) [outer membrane] + 98.1818 fwd efficiency SELtex_iso3_enzyme [cytosol] + 47.52 rev efficiency SELtex_iso3_enzyme [cytosol] -> 0.377 compartment density for om [outer membrane] + 0.377 compartment density for cell [cell]
   Genes: ompN [b1377]

3373. UDCPDP_iso3_enzyme concentration (µmol)
   macromolecule b3057 (P60932) [cytosol] + 43.7501 fwd efficiency UDCPDP_iso3_enzyme [cytosol] -> 0.273 compartment density for c [cytosol] + 0.273 compartment density for cell [cell]
   Genes: bacA [b3057]

3374. NDPK6_iso1_enzyme concentration (µmol)
   macromolecule b0474 (P69441) [cytosol] + 25.7432 fwd efficiency NDPK6_iso1_enzyme [cytosol] + 25.7432 rev efficiency NDPK6_iso1_enzyme [cytosol] -> 0.214 compartment density for c [cytosol] + 0.214 compartment density for cell [cell]
   Genes: adk [b0474]

3375. LYSDC_iso1_enzyme concentration (µmol)
   10 macromolecule b0186 (P52095) [cytosol] + 176.616 fwd efficiency LYSDC_iso1_enzyme [cytosol] -> 7.13 compartment density for c [cytosol] + 7.13 compartment density for cell [cell]
   Genes: ldcC [b0186]

3376. METGLCURt2pp_enzyme concentration (µmol)
   macromolecule b1616 (P0CE44) [inner membrane] + 15.84 fwd efficiency METGLCURt2pp_enzyme [cytosol] -> 0.457 compartment density for im [inner membrane] + 0.457 compartment density for cell [cell]
   Genes: uidB [b1616]

Subsystem: Transport